output_orthofinder_from_HS (PaulineGHG/aucomana): phenylacetate degradation I (aerobic)
Organism: an organism or community that the file does not name
5 reactions and 10 genes.

1. phenylacetate-CoA ligase
   phenylacetate + ATP + coenzyme A → phenylacetyl-CoA + AMP + diphosphate  (cytosol)
   Genes: ECIAI1_1398

2. phenylacetate-CoA oxygenase
   phenylacetyl-CoA + dioxygen + NADPH + H+ → 2-(1,2-epoxy-1,2-dihydrophenyl)acetyl-CoA + NADP+ + H2O  (cytosol)
   Genes: (ECIAI1_1391) or (ECIAI1_1390) or (ECIAI1_1392) or (ECIAI1_1388) or (ECIAI1_1389)

3. enoyl-CoA hydratase
   (3S)-hydroxyadipyl-CoA ⇌ trans-2,3-dehydroadipyl-coA + H2O  (cytosol)
   Genes: (ECIAI1_1394) or (ECIAI1_4039) or (ECIAI1_2418)

4. fatty oxidation complex, alpha subunit FadJ
   (3S)-hydroxyadipyl-CoA + NAD+ ⇌ H+ + 3-oxoadipyl-CoA + NADH  (cytosol)
   Genes: (ECIAI1_4039) or (ECIAI1_2418)

5. beta-ketoadipyl CoA thiolase
   3-oxoadipyl-CoA + coenzyme A → succinyl-CoA + acetyl-CoA  (cytosol)
   Genes: ECIAI1_1397